AGORA2 Staphylococcus epidermidis BVS058A4: Reactions with no subsystem
Organism: Staphylococcus epidermidis BVS058A4
19 reactions and 30 genes.

1. ATP synthase (four protons for one ATP) (ATPS4), EC 3.6.3.14
   ADP [cytosol] + 4 proton [extracellular space] + hydrogenphosphate [cytosol] -> ATP [cytosol] + Water [cytosol] + 3 proton [cytosol]
   Genes: unknown genes and HMPREF9281_RS01240 and HMPREF9281_RS01245 and (HMPREF9281_RS03920 or HMPREF9281_RS01235) and (EQW00_RS04205 or HMPREF9281_RS01225) and HMPREF9281_RS01230 and unknown genes

2. cytochrome oxidase bd (ubiquinol-8: 2 protons) (CYTBD), EC 1.10.3.14
   2 proton [cytosol] + 0.5 O2 [cytosol] + Ubiquinol-8 [cytosol] -> Water [cytosol] + 2 proton [extracellular space] + Ubiquinone-8 [cytosol]
   Genes: 883130.3.407_17.peg or 883130.3.408_19.peg

3. Fe2 NAD oxidoreductase (FE2DH)
   2 Fe2+ + proton + Nicotinamide adenine dinucleotide <-> 2 Fe3+ + Nicotinamide adenine dinucleotide - reduced  (cytosol)
   Genes: HMPREF9281_RS00700 or HMPREF9281_RS01410

4. bio1
   0.0079397 10-Formyltetrahydrofolate + 0.0079397 2-Demethylmenaquinone 8 + 0.0079397 5-Methyltetrahydrofolate + 0.0079397 acyl carrier protein + 0.0018061 Peptidoglycan polymer (n subunits) + 0.0079397 Adenosylcobalamin + 0.0018061 Anteisoheptadecanoyllipoteichoic acid (n=24), linked, unsubstituted + 0.0018061 Anteisoheptadecanoyllipoteichoic acid (n=24), linked, N-acetyl-D-glucosamine + 0.0018061 Anteisoheptadecanoyllipoteichoic acid (n=24), linked, D-alanine substituted + 0.0018061 Anteisoheptadecanoyllipoteichoic acid (n=24), linked, glucose substituted + 0.26756 L-alanine + 0.0079397 S-Adenosyl-L-methionine + 0.1934 L-arginine + 0.14833 L-asparagine + 0.14833 L-aspartate + 41.2914 ATP + 0.0079397 calcium(2+) + 0.0079397 Chloride + 0.0085871 cardiolipin (tetraoctadecanoyl, n-C18:0) + 0.0085871 cardiolipin (14-methyl-hexadecanoyl, anteiso-C17) + 0.0085871 cardiolipin (15-methyl-hexadecanoyl, iso-C17) + 0.0079397 Coenzyme A + 0.0079397 Co2+ + 0.026124 CTP + 0.0079397 Cu2+ + 0.056954 L-cysteine + 0.018089 dATP + 0.0087892 dCTP + 0.0087892 dGTP + DNA replication + 0.018089 dTTP + 0.0079397 Flavin adenine dinucleotide oxidized + 0.0079397 Fe2+ + 0.0079397 Fe3+ + 0.261 L-glutamine + 0.261 L-glutamate + 0.40933 Glycine + 0.0018061 glycerol teichoic acid (n=45), linked, unsubstituted + 0.0018061 glycerol teichoic acid (n=45), linked, D-ala substituted + 0.0018061 glycerol teichoic acid (n=45), linked, glucose substituted + 0.0079397 Reduced glutathione + 0.042403 GTP + 41.257 proton + 0.081948 L-histidine + 0.0018061 Isoheptadecanoyllipoteichoic acid (n=24), linked, unsubstituted + 0.0018061 Isoheptadecanoyllipoteichoic acid (n=24), linked, N-acetyl-D-glucosamine + 0.0018061 Isoheptadecanoyllipoteichoic acid (n=24), linked, D-alanine substituted + 0.0018061 Isoheptadecanoyllipoteichoic acid (n=24), linked, glucose substituted + 0.27043 L-isoleucine + 0.0079397 potassium + 0.34746 L-leucine + 0.3237 L-lysine + 0.1135 L-methionine + 0.0079397 magnesium + 0.0079397 Mn2+ + 0.0079397 Menaquinone 8 + 0.0079397 Nicotinamide adenine dinucleotide + 0.0079397 Nicotinamide adenine dinucleotide phosphate + 0.0085871 phosphatidylethanolamine (dioctadecanoyl, n-C18:0) + 0.0085871 Phosphatidylethanolamine (14-methyl-hexadecanoyl, anteiso-C17) + 0.0085871 Phosphatidylethanolamine (15-methyl-hexadecanoyl, iso-C17) + 0.0085871 Phosphatidylglycerol (dioctadecanoyl, n-C18:0) + 0.0085871 Phosphatidylglycerol (14-methyl-hexadecanoyl, anteiso-C17) + 0.0085871 Phosphatidylglycerol (15-methyl-hexadecanoyl, iso-C17) + 0.17619 L-phenylalanine + 0.0079397 Protoheme + 0.16103 L-proline + Protein biosynthesis + 0.0079397 Putrescine + 0.0079397 Pyridoxal 5-phosphate + 0.0079397 Ubiquinone-8 + 0.0079397 Riboflavin + RNA transcription + 0.21675 L-serine + 0.0079397 Siroheme + 0.0079397 sulfate + 0.0079397 Spermidine + 0.0018061 Stearoyllipoteichoic acid (n=24), linked, unsubstituted + 0.0018061 Stearoyllipoteichoic acid (n=24), linked, N-acetyl-D-glucosamine + 0.0018061 Stearoyllipoteichoic acid (n=24), linked, D-alanine substituted + 0.0018061 Stearoyllipoteichoic acid (n=24), linked, glucose substituted + 0.0018061 minor teichoic acid (acetylgalactosamine glucose phosphate, n=30) + 0.0079397 5,6,7,8-Tetrahydrofolate + 0.0079397 Thiamine diphosphate + 0.18684 L-threonine + 0.054496 L-tryptophan + 0.11104 L-tyrosine + 0.0018061 Undecaprenyl diphosphate + 0.028225 UTP + 0.30772 L-valine + 0.0079397 Zinc -> 0.0072242 Peptidoglycan polymer (n-1 subunits) + 41.257 ADP + 0.0079397 apoprotein + Produced biomass + 0.0079397 Cobinamide + 0.0079397 5,6-Dimethylbenzimidazole + 45.354 Water + 41.2491 hydrogenphosphate + 0.1849 Diphosphate  (cytosol)

5. flavin reductase (NAD) (FLVRx), EC 1.5.1.36, 1.5.1.41
   proton + Nicotinamide adenine dinucleotide - reduced + Riboflavin -> Nicotinamide adenine dinucleotide + Reduced riboflavin  (cytosol)
   Genes: HMPREF9281_RS10115

6. hydrogenase (ubiquinone-8: 2 protons) (HYD1), EC 1.12.99.6
   Hydrogen [cytosol] + 2 proton [cytosol] + Ubiquinone-8 [cytosol] -> 2 proton [extracellular space] + Ubiquinol-8 [cytosol]
   Genes: unknown genes and HMPREF9281_RS10000 and unknown genes

7. NADH dehydrogenase (ubiquinone-8 ) (NADH5), EC 1.6.5.3
   proton + Nicotinamide adenine dinucleotide - reduced + Ubiquinone-8 -> Nicotinamide adenine dinucleotide + Ubiquinol-8  (cytosol)
   Genes: (WP_002487575.1 or HMPREF9281_RS10670 or HMPREF9281_RS10655) or HMPREF9281_RS03375

8. NADH dehydrogenase (ubiquinone-8 & 3.5 protons) (NADH6), EC 1.6.5.3
   4.5 proton [cytosol] + Nicotinamide adenine dinucleotide - reduced [cytosol] + Ubiquinone-8 [cytosol] -> 3.5 proton [extracellular space] + Nicotinamide adenine dinucleotide [cytosol] + Ubiquinol-8 [cytosol]
   Genes: HMPREF9281_RS05245

9. NADH dehydrogenase (demethylmenaquinone-8 & 2.8 protons) (NADH8), EC 1.6.5.3
   2-Demethylmenaquinone 8 [cytosol] + 3.8 proton [cytosol] + Nicotinamide adenine dinucleotide - reduced [cytosol] -> 2-Demethylmenaquinol 8 [cytosol] + 2.8 proton [extracellular space] + Nicotinamide adenine dinucleotide [cytosol]
   Genes: HMPREF9281_RS05245

10. NADH dehydrogenase (demethylmenaquinone-8 & 0 protons) (NADH9), EC 1.6.5.3
   2-Demethylmenaquinone 8 + proton + Nicotinamide adenine dinucleotide - reduced -> 2-Demethylmenaquinol 8 + Nicotinamide adenine dinucleotide  (cytosol)
   Genes: (HMPREF9281_RS10655 or HMPREF9281_RS10670 or WP_002487575.1) or HMPREF9281_RS03375

11. Nitrate reductase (Ubiquinol-8) (NO3R1), EC 1.7.99.4
   2 proton [cytosol] + Nitrate [cytosol] + Ubiquinol-8 [cytosol] -> Water [cytosol] + 2 proton [extracellular space] + Nitrite [cytosol] + Ubiquinone-8 [cytosol]
   Genes: 883130.3.1227_1.peg or 883130.3.1228_2.peg or 883130.3.1229_4.peg or 883130.3.1230_3.peg

12. nitrite Reductase (NADH) (NTRIR2x), EC 1.7.1.15
   5 proton + 3 Nicotinamide adenine dinucleotide - reduced + Nitrite -> 2 Water + 3 Nicotinamide adenine dinucleotide + Ammonium  (cytosol)
   Genes: 883130.3.1224_49.peg or 883130.3.1225_52.peg

13. Nitrite reductase (NADP) (NTRIR2y), EC 1.7.1.4
   5 proton + 3 Nicotinamide adenine dinucleotide phosphate - reduced + Nitrite -> 2 Water + 3 Nicotinamide adenine dinucleotide phosphate + Ammonium  (cytosol)
   Genes: 883130.3.1224_49.peg or 883130.3.1225_52.peg

14. sn-glycerol 3-phosphate:quinone oxidoreductase (SNG3PQOR)
   Glycerol 3-phosphate + Chinone <-> Dihydroxyacetone phosphate + Hydroquinone  (cytosol)
   Genes: WP_002476785.1 or WP_002473549.1

15. Cytochrome oxidase, proton pump (Menaquinol) (CYOmq), EC 1.10.3.12
   4 proton [cytosol] + Menaquinol 8 [cytosol] + 0.5 O2 [cytosol] -> Water [cytosol] + 4 proton [extracellular space] + Menaquinone 8 [cytosol]
   Genes: 883130.3.379_10.peg or 883130.3.380_9.peg or 883130.3.381_11.peg or 883130.3.382_12.peg

16. NADH dehydrogenase (menaquinone-8 & 0 protons) (NADH10), EC 1.6.5.3
   proton + Menaquinone 8 + Nicotinamide adenine dinucleotide - reduced -> Menaquinol 8 + Nicotinamide adenine dinucleotide  (cytosol)
   Genes: (HMPREF9281_RS10655 or WP_002487575.1 or HMPREF9281_RS10670) or HMPREF9281_RS03375

17. cytochrome oxidase bd (menaquinol-8: 2 protons) (CYTBD2), EC 1.10.3.12
   2 proton [cytosol] + Menaquinol 8 [cytosol] + 0.5 O2 [cytosol] -> Water [cytosol] + 2 proton [extracellular space] + Menaquinone 8 [cytosol]
   Genes: 883130.3.407_17.peg or 883130.3.408_19.peg

18. NADH dehydrogenase (menaquinone-8 & 2 protons) (NADH7), EC 1.6.5.3
   3 proton [cytosol] + Menaquinone 8 [cytosol] + Nicotinamide adenine dinucleotide - reduced [cytosol] -> 2 proton [extracellular space] + Menaquinol 8 [cytosol] + Nicotinamide adenine dinucleotide [cytosol]
   Genes: HMPREF9281_RS05245

19. Nitrate reductase (Menaquinol-8) (NO3R2), EC 1.7.99.4
   2 proton [cytosol] + Menaquinol 8 [cytosol] + Nitrate [cytosol] -> Water [cytosol] + 2 proton [extracellular space] + Menaquinone 8 [cytosol] + Nitrite [cytosol]
   Genes: 883130.3.1227_1.peg or 883130.3.1228_2.peg or 883130.3.1229_4.peg or 883130.3.1230_3.peg